One subsystem of iCN718 strain model 470.2911, a genome-scale metabolic model of Acinetobacter baumannii strain 470.2911: 11 reactions and 7 genes.

reaction | equation | compartment | EC | gene rule | PMID
Erythrose 4-phosphate dehydrogenase | D-Erythrose 4-phosphate + H2O + NAD+ <-> 4-Phospho-D-erythronate + 2 H+ + NADH | cytosol | 1.2.1.72 | ABAYE2594 | -
Erythronate 4-phosphate (4per) dehydrogenase | 4-Phospho-D-erythronate + NAD+ <-> H+ + NADH + 2-Oxo-3-hydroxy-4-phosphobutanoate | cytosol | 1.1.1.290 | ABAYE0853 | -
O-Phospho-4-hydroxy-L-threonine:2-oxoglutarate aminotransferase | L-Glutamate + 2-Oxo-3-hydroxy-4-phosphobutanoate <-> 2-Oxoglutarate + O-Phospho-4-hydroxy-L-threonine | cytosol | 2.6.1.52 | ABAYE0877 | -
4-Hydroxy-L-threonine synthase | H2O + O-Phospho-4-hydroxy-L-threonine -> 4-Hydroxy-L-threonine + Phosphate | cytosol | 4.2.3, 4.2.3.1 | ABAYE3531 | -
HT44D | H+ + NAD+ + O-Phospho-4-hydroxy-L-threonine -> 3-Amino-2-oxopropyl phosphate + CO2 + NADH | cytosol | - | ABAYE0489 | -
P5PSDP | 3-Amino-2-oxopropyl phosphate + 1-deoxy-D-xylulose 5-phosphate + NAD+ -> CO2 + 2 H2O + H+ + NADH + Pyridoxine 5'-phosphate + Phosphate | cytosol | - | ABAYE0945 | -
Pyridoxine 5'-phosphate oxidase | O2 + Pyridoxine 5'-phosphate -> Hydrogen peroxide + Pyridoxal 5'-phosphate | cytosol | 1.4.3.5 | ABAYE0168 | -
Pyridoxal 5-phosphate phosphatase | H2O + Pyridoxal 5'-phosphate -> Phosphate + Pyridoxal | cytosol | 3.1.3.74 | - | -
Pyridoxine oxidase | O2 + Pyridoxine <-> Hydrogen peroxide + Pyridoxal | cytosol | 1.1.3.12, 1.4.3.5 | ABAYE0168 | -
Pyridoxal oxidase | 2 H2O + Ammonium + 0.5 O2 + Pyridoxal <-> 2 Hydrogen peroxide + Pyridoxamine | cytosol | 1.4.3.5 | ABAYE0168 | -
Pyridoxamine 5'-phosphate oxidase | H2O + O2 + Pyridoxamine 5'-phosphate -> Hydrogen peroxide + Ammonium + Pyridoxal 5'-phosphate | cytosol | 1.4.3.5 | ABAYE0168 | -

Genes: ABAYE2594, ABAYE0853, ABAYE0877, ABAYE3531, ABAYE0168, ABAYE0489, ABAYE0945

Subsystem: Vitamin B6 metabolism